all_models_refined (auz107/DS_Lab): Taurine and hypotaurine metabolism
Organism: Aspergillus oryzae
9 reactions and 8 genes.

- 3-sulfino-L-alanine_C3H7NO4S -> L-cysteate_C3H7NO5S. Spontaneous conversion, no gene assigned.
- L-cysteate_C3H7NO5S -> CO2_CO2 + taurine_C2H7NO3S. Glutamate decarboxylase, encoded by AO090103000342.
- 2-oxoglutarate_C5H6O5 + oxygen + taurine_C2H7NO3S -> aminoacetaldehyde_C2H5NO + CO2_CO2 + H2S_H2S + succinate_C4H6O4. Alpha-ketoglutarate-dependent taurine dioxygenase, encoded by AO090009000076.
- 2-oxoglutarate_C5H6O5 + oxygen + taurine_C2H7NO3S -> aminoacetaldehyde_C2H5NO + CO2_CO2 + H2S_H2S + succinate_C4H6O4. Alpha-ketoglutarate-dependent taurine dioxygenase, encoded by AO090003000525.
- 2-oxoglutarate_C5H6O5 + oxygen + taurine_C2H7NO3S -> aminoacetaldehyde_C2H5NO + CO2_CO2 + H2S_H2S + succinate_C4H6O4. Alpha-ketoglutarate-dependent taurine dioxygenase, encoded by AO090023000531.
- 2-oxoglutarate_C5H6O5 + oxygen + taurine_C2H7NO3S -> aminoacetaldehyde_C2H5NO + CO2_CO2 + H2S_H2S + succinate_C4H6O4. Alpha-ketoglutarate-dependent taurine dioxygenase, encoded by AO090005001496.
- L-cysteate_C3H7NO5S -> CO2_CO2 + taurine_C2H7NO3S. Glutamate decarboxylase, encoded by AO090005000539.
- L-cysteate_C3H7NO5S -> CO2_CO2 + taurine_C2H7NO3S. Glutamate decarboxylase, encoded by AO090003000666.
- L-cysteate_C3H7NO5S -> CO2_CO2 + taurine_C2H7NO3S. Glutamate decarboxylase, encoded by AO090005000704.